One subsystem of Pseudomonas putida KT2440 merged with RP_model_1_4 (brsynth/rptools), a genome-scale metabolic model of Pseudomonas putida KT2440: 6 reactions and 4 genes.

- 2 H(+) + NADH + D-glycerate <-> H2O + D-glyceraldehyde + NAD(+) in the cytoplasm. R4493A9F8 (EC 1.2.1.3), no gene assigned. Rhea 30783, 30784; KEGG R01752; MetaNetX MNXR100310.
- H(+) + NADH + D-glyceraldehyde <-> NAD(+) + glycerol in the cytoplasm. RE311AD49 (EC 1.1.1.21, 1.1.1.72), no gene assigned. Rhea 30027, 30028; KEGG R01036; MetaNetX MNXR95709.
- ATP + glycerol -> H(+) + sn-glycerol 3-phosphate + ADP in the cytoplasm. R923AD9F1 (EC 2.7.1.30), encoded by GLPK_PSEPK. Rhea 21644, 21645; KEGG R00847; MetaNetX MNXR100348.
- H(+) + NADPH + dihydroxyacetone phosphate <-> NADP(+) + sn-glycerol 3-phosphate in the cytoplasm. R42D0EFCB (EC 1.1.1.94), encoded by GPDA_PSEPK. Rhea 11096, 11097; KEGG R00844; MetaNetX MNXR99877.
- H(+) + FAD + sn-glycerol 3-phosphate -> FADH2 + dihydroxyacetone phosphate in the cytoplasm. RAD72B8F3 (EC 1.1.5.3, 1.1.99.5), encoded by Q88NY0_PSEPK. Rhea 31283, 31284; KEGG R00848; MetaNetX MNXR99875.
- D-glycerate + ATP -> H(+) + 3-phospho-D-glycerate + ADP in the cytoplasm. R4ED37718 (EC 2.7.1.31), encoded by Q88I24_PSEPK. Rhea 23516, 23517; KEGG R01514; MetaNetX MNXR100328.

Genes: GPDA_PSEPK, Q88I24_PSEPK, GLPK_PSEPK, Q88NY0_PSEPK

Subsystem: seed:Glycerolipid and Glycerophospholipid Metabolism in Bacteria/Diacylglycerol to Diacylglycerol3P